Cardiolipin Biosynthesis CL(13:0/a-13:0/i-14:0/20:0) (PW197998)

Organism: Homo sapiens
Category: Metabolic

Description:
Cardiolipin (CL) is an important component of the inner mitochondrial membrane where it constitutes about 20% of the total lipid composition. It is essential for the optimal function of numerous enzymes that are involved in mitochondrial energy metabolism (Wikipedia). Cardiolipin biosynthesis occurs mainly in the mitochondria, but there also exists an alternative synthesis route for CDP-diacylglycerol that takes place in the endoplasmic reticulum. This second route may supplement this pathway. All membrane-localized enzymes are coloured dark green in the image. First, dihydroxyacetone phosphate (or glycerone phosphate) from glycolysis is used by the cytosolic enzyme glycerol-3-phosphate dehydrogenase [NAD(+)] to synthesize sn-glycerol 3-phosphate. Second, the mitochondrial outer membrane enzyme glycerol-3-phosphate acyltransferase esterifies an acyl-group to the sn-1 position of sn-glycerol 3-phosphate to form 1-acyl-sn-glycerol 3-phosphate (lysophosphatidic acid or LPA). Third, the enzyme 1-acyl-sn-glycerol-3-phosphate acyltransferase converts LPA into phosphatidic acid (PA or 1,2-diacyl-sn-glycerol 3-phosphate) by esterifying an acyl-group to the sn-2 position of the glycerol backbone. PA is then transferred to the inner mitochondrial membrane to continue cardiolipin synthesis. Fourth, magnesium-dependent phosphatidate cytidylyltransferase catalyzes the conversion of PA into CDP-diacylglycerol. Fifth, CDP-diacylglycerol--glycerol-3-phosphate 3-phosphatidyltransferase synthesizes phosphatidylglycerophosphate (PGP). Sixth, phosphatidylglycerophosphatase and protein-tyrosine phosphatase dephosphorylates PGP to form phosphatidylglycerol (PG). Last, cardiolipin synthase catalyzes the synthesis of cardiolipin by transferring a phosphatidyl group from a second CDP-diacylglycerol to PG. It requires a divalent metal cation cofactor.

Reactions among these elements:
1. Dihydroxyacetone phosphate + NADH => Glycerol 3-phosphate + NAD; catalyst: Glycerol-3-phosphate dehydrogenase [NAD(+)], cytoplasmic (GPD1)

Proteins:
Glycerol-3-phosphate dehydrogenase [NAD(+)], cytoplasmic (GPD1, P21695); 1-Acyl-sn-glycerol-3-phosphate acyltransferase epsilon (AGPAT5, Q9NUQ2); Phosphatidate cytidylyltransferase 2 (CDS2, O95674); CDP-diacylglycerol--glycerol-3-phosphate 3-phosphatidyltransferase, mitochondrial (PGS1, Q32NB8); Phosphatidylglycerophosphatase and protein-tyrosine phosphatase 1 (PTPMT1, Q8WUK0); Cardiolipin synthase (CRLS1, Q9UJA2); Glycerol-3-phosphate acyltransferase

Genes in the diagram:
GPAM

Metabolites:
Anteisotridecanoyl-CoA; Coenzyme A; Cytidine monophosphate; Cytidine triphosphate; Dihydroxyacetone phosphate; Glycerol 3-phosphate; Hydrogen Ion; NAD; NADH; PG(16:0/16:0); Phosphate; Pyrophosphate; Tridecanoyl-CoA; Water

References:
PMID 16678169, PMID 21173190, PMID 22409430, PMID 16460752